pyrimidine deoxyribonucleotides de novo biosynthesis I in Stanieria cyanosphaera
Subsystem of Stanieria-Cyanosphaera (paromita98/RECONSTRUCTION-OF-GENOME-SCALE-METABOLIC-MODEL), a genome-scale metabolic model of Stanieria cyanosphaera. It holds 35 reactions and 10 genes.

1. ATP phosphohydrolase (protein-secreting), EC 7.1.2.2, 3.6.3.14
   H2O + ATP → Phosphate + H+ + ADP  (cytosol)
   Genes: NC_019748_1_3659313_3657898 or NC_019748_1_125897_126688 or NC_019748_1_1510706_1512169 or NC_019748_1_2039698_2038235 or NC_019748_1_2437356_2436187 or NC_019748_1_357924_359420 or NC_019748_1_871704_873170

2. NAD+ phosphohydrolase, EC 3.6.1.9, 3.6.1.19
   H2O + NAD → 2 H+ + AMP + Nicotinamide ribonucleotide  (cytosol)

3. ATP:2'-deoxy-5-hydroxymethylcytidine-5'-diphosphate phosphotransferase, EC 2.7.4.6
   ATP + 2'-Deoxy-5-hydroxymethylcytidine-5'-diphosphate ⇌ ADP + 2'-Deoxy-5-hydroxymethylcytidine-5'-triphosphate  (cytosol)

4. ATP:UDP phosphotransferase, EC 2.7.4.6
   ATP + UDP ⇌ ADP + UTP  (cytosol)

5. Uridine triphosphate pyrophosphohydrolase, EC 3.6.1.9, 3.6.1.19
   H2O + UTP → PPi + 2 H+ + UMP  (cytosol)

6. FAD nucleotidohydrolase, EC 3.6.1.9, 3.6.1.19
   H2O + FAD → 2 H+ + AMP + FMN  (cytosol)

7. UDP-glucose glucophosphohydrolase, EC 3.6.1.9, 3.6.1.19
   H2O + UDP-glucose → 2 H+ + UMP + Glucose-1-phosphate  (cytosol)

8. ATP:GDP phosphotransferase, EC 2.7.4.6
   ATP + GDP ⇌ ADP + GTP  (cytosol)

9. ATP:nucleoside-diphosphate phosphotransferase, EC 2.7.4.6
   ATP + NDP ⇌ ADP + NTP  (cytosol)

10. GTP diphosphohydrolase (diphosphate-forming), EC 3.6.1.9, 3.6.1.19
   H2O + GTP → PPi + 2 H+ + GMP  (cytosol)

11. 3'-phosphoadenylyl-sulfate sulfohydrolase, EC 3.6.1.9, 3.6.1.19
   H2O + 3-phosphoadenylylsulfate → 2 H+ + Adenosine 3-5-bisphosphate + Sulfate  (cytosol)

12. ATP:CDP phosphotransferase, EC 2.7.4.6
   ATP + CDP ⇌ ADP + CTP  (cytosol)

13. ATP:IDP phosphotransferase, EC 2.7.4.6
   ATP + IDP ⇌ ADP + ITP  (cytosol)

14. Inosine 5'-triphosphate pyrophosphohydrolase, EC 3.6.1.9, 3.6.1.19
   H2O + ITP → PPi + 2 H+ + IMP  (cytosol)

15. ATP:dTMP phosphotransferase, EC 2.7.4.12, 2.7.4.13, 2.7.4.9
   H+ + ATP + dTMP ⇌ ADP + dTDP  (cytosol)
   Genes: NC_019748_1_4152426_4151839

16. ATP:dTDP phosphotransferase, EC 2.7.4.6
   ATP + dTDP ⇌ ADP + TTP  (cytosol)

17. XTP pyrophosphohydrolase, EC 3.6.1.9, 3.6.1.19
   H2O + XTP → PPi + 2 H+ + XMP  (cytosol)

18. Deamino-NAD+ nucleotidohydrolase, EC 3.6.1.9, 3.6.1.19
   H2O + Deamido-NAD → 2 H+ + AMP + Nicotinate ribonucleotide  (cytosol)

19. Dephospho-CoA nucleotidohydrolase, EC 3.6.1.9, 3.6.1.19
   H2O + Dephospho-CoA → 2 H+ + AMP + Phosphopantetheine  (cytosol)

20. ATP:dIDP phosphotransferase, EC 2.7.4.6
   ATP + dIDP ⇌ ADP + dITP  (cytosol)

21. 2'-Deoxyinosine-5'-triphosphate pyrophosphohydrolase, EC 3.6.1.9, 3.6.1.19
   H2O + dITP → PPi + 2 H+ + dIMP  (cytosol)

22. Dinucleotide nucleotidohydrolase, EC 3.6.1.9, 3.6.1.19
   H2O + Dinucleotide → 2 Mononucleotide  (cytosol)

23. inosine triphosphate pyrophosphatase, EC 3.6.1.9, 3.6.1.19
   H2O + 6-Thioinosine-5'-triphosphate → PPi + H+ + 6-Thioinosine 5'-monophosphate  (cytosol)

24. ATP:dADP phosphotransferase, EC 2.7.4.6
   ATP + dADP ⇌ ADP + dATP  (cytosol)

25. 2'-Deoxyguanosine 5'-triphosphate diphosphohydrolase, EC 3.6.1.9, 3.6.1.19
   H2O + dGTP → PPi + 2 H+ + dGMP  (cytosol)

26. ATP:dGDP phosphotransferase, EC 2.7.4.6
   ATP + dGDP ⇌ ADP + dGTP  (cytosol)

27. ATP:dUMP phosphotransferase, EC 2.7.4.12, 2.7.4.13, 2.7.4.9
   H+ + ATP + dUMP ⇌ ADP + dUDP  (cytosol)
   Genes: NC_019748_1_4152426_4151839

28. ATP:dUDP phosphotransferase, EC 2.7.4.6
   ATP + dUDP ⇌ ADP + dUTP  (cytosol)

29. dUTP nucleotidohydrolase, EC 3.6.1.9, 3.6.1.19
   H2O + dUTP → PPi + 2 H+ + dUMP  (cytosol)

30. ATP:dCDP phosphotransferase, EC 2.7.4.6
   ATP + dCDP ⇌ ADP + dCTP  (cytosol)

31. 2'-Deoxyadenosine 5'-diphosphate:oxidized-thioredoxin 2'-oxidoreductase, EC 1.17.4.1
   ADP + trdrd → H2O + dADP + trdox  (cytosol)
   Genes: NC_019748_1_3769326_3771527 and NC_019748_1_3772495_3773493

32. 2'-Deoxyribonucleoside diphosphate:oxidized-thioredoxin 2'-oxidoreductase, EC 1.17.4.1
   H2O + trdox + 2'-Deoxyribonucleoside diphosphate ⇌ trdrd + Ribonucleoside diphosphate  (cytosol)
   Genes: NC_019748_1_3769326_3771527 and NC_019748_1_3772495_3773493

33. 2'-Deoxyguanosine 5'-diphosphate:oxidized-thioredoxin 2'-oxidoreductase, EC 1.17.4.1
   GDP + trdrd → H2O + dGDP + trdox  (cytosol)
   Genes: NC_019748_1_3769326_3771527 and NC_019748_1_3772495_3773493

34. 2'-Deoxyuridine 5'-diphosphate:oxidized-thioredoxin 2'-oxidoreductase, EC 1.17.4.1
   UDP + trdrd → H2O + dUDP + trdox  (cytosol)
   Genes: NC_019748_1_3769326_3771527 and NC_019748_1_3772495_3773493

35. 2'-Deoxycytidine diphosphate:oxidized-thioredoxin 2'-oxidoreductase, EC 1.17.4.1
   CDP + trdrd → H2O + dCDP + trdox  (cytosol)
   Genes: NC_019748_1_3769326_3771527 and NC_019748_1_3772495_3773493